Pathway: Terpenoid backbone biosynthesis - Polaribacter sp. MED152
KEGG pathway pom00900
Organism: Polaribacter sp. MED152 (Prokaryotes > Bacteria > Bacteroidota > Polaribacter)
Genes are placed on KEGG's reference pathway by orthology. The organism may not use every step.
Class: Metabolism > Metabolism of terpenoids and polyketides

C10-C20 isoprenoid biosynthesis, bacteria (module M00364, complete in this genome):
1) Dimethylallyl diphosphate + Isopentenyl diphosphate => Geranyl diphosphate. Dimethylallyl diphosphate + Isopentenyl diphosphate <=> Diphosphate + Geranyl diphosphate (R01658, EC 2.5.1.1). Catalysed by geranylgeranyl diphosphate synthase, type II: MED152_08510.
2) Geranyl diphosphate + Isopentenyl diphosphate => trans,trans-Farnesyl diphosphate. Geranyl diphosphate + Isopentenyl diphosphate <=> Diphosphate + trans,trans-Farnesyl diphosphate (R02003, EC 2.5.1.10). Catalysed by geranylgeranyl diphosphate synthase, type II: MED152_08510.
3) trans,trans-Farnesyl diphosphate + Isopentenyl diphosphate => Geranylgeranyl diphosphate. trans,trans-Farnesyl diphosphate + Isopentenyl diphosphate <=> Diphosphate + Geranylgeranyl diphosphate (R02061, EC 2.5.1.29). Catalysed by geranylgeranyl diphosphate synthase, type II: MED152_08510.

C5 isoprenoid biosynthesis, mevalonate pathway (module M00095, partly present):
1) Acetyl-CoA <=> Acetoacetyl-CoA. 2 Acetyl-CoA <=> CoA + Acetoacetyl-CoA (R00238, EC 2.3.1.9). Catalysed by acetyl-CoA C-acetyltransferase: MED152_04775.
2) Acetoacetyl-CoA + Acetyl-CoA => (S)-3-Hydroxy-3-methylglutaryl-CoA. Reaction R01978. No gene is listed for this step.
3) (S)-3-Hydroxy-3-methylglutaryl-CoA => (R)-Mevalonate. Reaction R02082. No gene is listed for this step.
4) (R)-Mevalonate => (R)-5-Phosphomevalonate. ATP + (R)-Mevalonate <=> ADP + (R)-5-Phosphomevalonate (R02245, EC 2.7.1.36). Catalysed by mevalonate kinase: MED152_11404.
5) (R)-5-Phosphomevalonate => (R)-5-Diphosphomevalonate. Reaction R03245. No gene is listed for this step.
6) (R)-5-Diphosphomevalonate => Isopentenyl diphosphate. ATP + (R)-5-Diphosphomevalonate <=> ADP + Orthophosphate + Isopentenyl diphosphate + CO2 (R01121, EC 4.1.1.33). Catalysed by diphosphomevalonate decarboxylase: mvaD (MED152_11394).
7) Isopentenyl diphosphate <=> Dimethylallyl diphosphate (R01123, EC 5.3.3.2). Catalysed by isopentenyl-diphosphate Delta-isomerase: idi (MED152_03605), MED152_13194.

Further reactions:
* (S)-3-Hydroxy-3-methylglutaryl-CoA <=> (R)-Mevalonate. (R)-Mevalonate + CoA + 2 NAD+ <=> (S)-3-Hydroxy-3-methylglutaryl-CoA + 2 NADH + 2 H+ (R02081, EC 1.1.1.88). Catalysed by hydroxymethylglutaryl-CoA reductase: MED152_06245.
* D-Glyceraldehyde 3-phosphate + Pyruvate <=> 1-Deoxy-D-xylulose 5-phosphate. Pyruvate + D-Glyceraldehyde 3-phosphate <=> 1-Deoxy-D-xylulose 5-phosphate + CO2 (R05636, EC 2.2.1.7). Catalysed by 1-deoxy-D-xylulose-5-phosphate synthase: dxs (MED152_06610).
* trans,trans-Farnesyl diphosphate => di-trans,poly-cis-Undecaprenyl diphosphate. trans,trans-Farnesyl diphosphate + 8 Isopentenyl diphosphate <=> di-trans,poly-cis-Undecaprenyl diphosphate + 8 Diphosphate (R06447, EC 2.5.1.31). Catalysed by undecaprenyl diphosphate synthase: uppS (MED152_07205).
* trans,trans-Farnesyl diphosphate => all-trans-Octaprenyl diphosphate. trans,trans-Farnesyl diphosphate + 5 Isopentenyl diphosphate <=> all-trans-Octaprenyl diphosphate + 5 Diphosphate (R09248, EC 2.5.1.90). Catalysed by octaprenyl-diphosphate synthase: MED152_07135.
* S-Farnesyl protein => Protein C-terminal S-farnesyl-L-cysteine. S-Farnesyl protein + H2O <=> Protein C-terminal S-farnesyl-L-cysteine + Peptide (R09845, EC 3.4.24.84). Catalysed by STE24 endopeptidase: MED152_01950.

Modules complete in this genome:
* C10-C20 isoprenoid biosynthesis, bacteria (M00364)
